One subsystem of Model Exported from COBRA Toolbox (emilpaulitz/PCM), a genome-scale metabolic model of an organism or community that the file does not name: 4 reactions.

1. deamido-NAD+:L-glutamine amido-ligase (AMP-forming), EC 6.3.5.1
   H2O, water + Adenosine 5-triphosphate + Glutamine + Deamino-NAD+ + 0.447201 prot_standard → Adenosine 5-monophosphate + Diphosphate, Pyrophosphate + Glutamate + H+, proton + Nicotinamide adenine dinucleotide  (chloroplast)
   Rhea 24384, 24385; KEGG R00257; MetaNetX MNXR190938
   Note: Evidence and GPR from Uniprot or BRENDA

2. nicotinamide amidohydrolase, EC 3.5.1.19
   H2O, water + H+, proton + Nicotinamide + 0.447201 prot_standard → Nicotinate + Ammonia  (chloroplast)
   Rhea 14545, 14546; KEGG R01268; MetaNetX MNXR101977
   Note: Evidence and GPR from Uniprot or BRENDA

3. 5-phospho-alpha-D-ribose 1-diphosphate:nicotinate ligase (ADP, diphosphate-forming), EC 6.3.4.21
   H2O, water + Adenosine 5-triphosphate + Nicotinate + 5-Phosphoribosyl 1-pyrophosphate + 0.447201 prot_standard → Adenosine 5-diphosphate + Orthophosphate + Diphosphate, Pyrophosphate + H+, proton + Nicotinic acid ribonucleotide  (chloroplast)
   Rhea 36163, 36164; KEGG R01724; MetaNetX MNXR188489
   Note: Evidence and GPR from Uniprot or BRENDA

4. ATP:nicotinamide-nucleotide adenylyltransferase, EC 2.7.7.1, 2.7.7.18
   Adenosine 5-triphosphate + H+, proton + Nicotinic acid ribonucleotide + 0.447201 prot_standard → Diphosphate, Pyrophosphate + Deamino-NAD+  (chloroplast)
   Rhea 22860, 22861; KEGG R03005; MetaNetX MNXR188513
   Note: Evidence and GPR from Uniprot or BRENDA

Subsystem: MetaCyc:NAD salvage pathway V (PNC V cycle)